Arabidopsis (sysbiolux/ISB705MetabolicNetworkModeling): Phenylalanine, tyrosine and tryptophan biosynthesis
Organism: Arabidopsis thaliana
17 reactions and 24 genes.
The model file names no subsystems; reactions are grouped by the subsystem or pathway that their identifiers have in BiGG, VMH, KEGG or MetaCyc, so a group may be only a fragment of its pathway.

1. 3-Dehydroshikimate hydro-lyase (R01627_c)
   3-Dehydroshikimate ⇌ H2O + 3,4-Dihydroxybenzoate  (cytoplasm)
   Genes: AT2G22230

2. 5-O-(1-Carboxyvinyl)-3-phosphoshikimate phosphate-lyase (R01714_c)
   5-O-(1-Carboxyvinyl)-3-phosphoshikimate → Orthophosphate + Chorismate  (cytoplasm)
   Genes: EMB1144

3. Chorismate pyruvatemutase (R01715_c)
   Prephenate ⇌ Chorismate  (cytoplasm)
   Genes: CM3 and CM1 and CM2

4. chorismate pyruvate-lyase (amino-accepting; anthranilate-forming) (R00985_c)
   NH3 + Chorismate → H2O + Pyruvate + Anthranilate  (cytoplasm)
   Genes: ((AT3G55870 and ASA1) and (AT1G24807 and AT1G24909 and ASB1 and AT5G57890)) or ASA2

5. N-(5-Phospho-D-ribosyl)anthranilate:pyrophosphate (R01073_c)
   5-Phospho-alpha-D-ribose 1-diphosphate + Anthranilate ⇌ Diphosphate + N-(5-Phospho-D-ribosyl)anthranilate  (cytoplasm)
   Genes: TRP1

6. N-(5-Phospho-beta-D-ribosyl)anthranilate ketol-isomerase (R03509_c)
   N-(5-Phospho-D-ribosyl)anthranilate → 1-(2-Carboxyphenylamino)-1-deoxy-D-ribulose 5-phosphate  (cytoplasm)
   Genes: PAI1 or PAI3 or PAI2

7. Prephenate:NAD+ oxidoreductase(decarboxylating) (R01728_c)
   NAD+ + Prephenate → CO2 + NADH + 3-(4-Hydroxyphenyl)pyruvate  (cytoplasm)

8. (1S,2R)-1-C-(indol-3-yl)glycerol 3-phosphate (R02340_c)
   D-Glyceraldehyde 3-phosphate + Indole ⇌ Indoleglycerol phosphate  (cytoplasm)

9. 1-(2-Carboxyphenylamino)-1-deoxy-D-ribulose-5-phosphate (R03508_c)
   H2O + CO2 + Indoleglycerol phosphate → H+ + 1-(2-Carboxyphenylamino)-1-deoxy-D-ribulose 5-phosphate  (cytoplasm)
   Genes: AT5G48220

10. 3-Dehydroquinate hydro-lyase (R03084_c)
   H2O + 3-Dehydroshikimate ⇌ 3-Dehydroquinate  (cytoplasm)
   Genes: ENO1 or LOS2

11. 2-Dehydro-3-deoxy-D-arabino-heptonate 7-phosphate phosphate-lyase (R03083_c)
   Orthophosphate + 3-Dehydroquinate → 2-Dehydro-3-deoxy-D-arabino-heptonate 7-phosphate  (cytoplasm)
   Genes: AT5G66120

12. Phosphoenolpyruvate:D-erythrose-4-phosphate (R01826_c)
   Orthophosphate + 2-Dehydro-3-deoxy-D-arabino-heptonate 7-phosphate → H2O + Phosphoenolpyruvate + D-Erythrose 4-phosphate  (cytoplasm)
   Genes: AT1G22410

13. Phosphoenolpyruvate:3-phosphoshikimate (R03460_c)
   Orthophosphate + 5-O-(1-Carboxyvinyl)-3-phosphoshikimate ⇌ Phosphoenolpyruvate + Shikimate 3-phosphate  (cytoplasm)
   Genes: AT1G48860

14. ATP:shikimate 3-phosphotransferase (R02412_c)
   2 H+ + ADP + Shikimate 3-phosphate → ATP + Shikimate  (cytoplasm)
   Genes: SK1 or SK2

15. shikimate:NAD+ 3-oxidoreductase (R06847_c)
   H+ + NADH + 3-Dehydroshikimate ⇌ NAD+ + Shikimate  (cytoplasm)

16. L-arogenate hydro-lyase (decarboxylating; L-phenylalanine-forming) (R00691_c)
   L-Arogenate → H2O + CO2 + L-Phenylalanine  (cytoplasm)

17. prephenate hydro-lyase (decarboxylating; phenylpyruvate-forming) (R01373_c)
   Prephenate ⇌ H2O + CO2 + Phenylpyruvate  (cytoplasm)

Genes: TRP1, AT2G22230, EMB1144, CM3, CM1, CM2, AT1G22410, SK1, SK2, AT5G66120, ENO1, LOS2, AT1G48860, AT5G48220, PAI1, PAI3, PAI2, AT3G55870, ASA1, AT1G24807, AT1G24909, ASB1, AT5G57890, ASA2